AGORA2 Escherichia coli O127 H27 str C43 90: Vitamin B12 metabolism
Organism: Escherichia coli O127 H27 str C43 90
20 reactions and 11 genes.

reaction | equation | compartment | EC | gene rule | PMID
adenosylcobinamide-phosphate synthase | adenosyl-cobyric acid + 1-Aminopropan-2-ol + ATP -> Adenosyl cobinamide + ADP + proton + hydrogenphosphate | cytosol | 6.3.1.10 | 1090929.3.1255.peg | -
Adenosyl cobinamide kinase | Adenosyl cobinamide + ATP -> Adenosyl cobinamide phosphate + ADP + proton | cytosol | 2.7.1.156 | C4390_RS14205 | -
Adenosyl cobinamide phosphate guanyltransferase | Adenosyl cobinamide phosphate + GTP + proton -> Adenosine-GDP-cobinamide + Diphosphate | cytosol | 2.7.1.156 | 1090929.3.2007_35.peg | -
Adenosylcobalamin 5-phosphate synthase | Adenosine-GDP-cobinamide + N1-(alpha-D-ribosyl)-5,6-dimethylbenzimidazole -> Adenosylcobalamin + GMP + proton | cytosol | 3.1.3.73 | 1090929.3.2006_37.peg | -
cob(I)alamin adenosyltransferase | ATP + Cob(I)alamin + proton <-> Adenosylcobalamin + triphosphate(5-) | cytosol | 2.5.1.17 | - | -
Cobinamide adenyltransferase | ATP + Cobinamide + proton <-> Adenosyl cobinamide + triphosphate(5-) | cytosol | 2.5.1.17 | C4390_RS19465 | -
Adenosyl cobinamide kinase (GTP) | Adenosyl cobinamide + GTP -> Adenosyl cobinamide phosphate + GDP + proton | cytosol | 2.7.1.156 | C4390_RS14205 | -
adenosylcobinamide-phosphate synthase | adenosyl-cobyric acid + D-1-Aminopropan-2-ol O-phosphate + ATP -> Adenosyl cobinamide phosphate + ADP + proton + hydrogenphosphate | cytosol | 6.3.1.10 | 1090929.3.1255.peg | -
precorrin-4 C11-methyltransferase | S-Adenosyl-L-methionine + cobalt-precorrin 4 -> S-Adenosyl-L-homocysteine + cobalt-precorrin 5 + proton | cytosol | 2.1.1.133 | - | -
S adenosyl L methionine precorrin 1 C methyltransferase | S-Adenosyl-L-methionine + Precorrin 1 <-> S-Adenosyl-L-homocysteine + dihydrosirohydrochlorin | cytosol | - | C4390_RS07340 | -
S adenosyl L methionine uroporphyrinogen III C methyltransferase | S-Adenosyl-L-methionine + Uroporphyrinogen III <-> S-Adenosyl-L-homocysteine + proton + Precorrin 1 | cytosol | - | C4390_RS07340 | -
sirohydrochlorin dehydrogenase (NAD) | dihydrosirohydrochlorin + Nicotinamide adenine dinucleotide -> proton + Nicotinamide adenine dinucleotide - reduced + sirohydrochlorin | cytosol | 1.3.1.76, 2.1.1.107 | 1090929.3.3499_1.peg or 1090929.3.3499_1.peg | -
sirohydrochlorin ferrochelatase | Fe2+ + sirohydrochlorin -> 3 proton + Siroheme | cytosol | 2.1.1.107, 1.3.1.76, 4.99.1.4 | C4390_RS07340 | -
precorrin-5 C1-methyltransferase | S-Adenosyl-L-methionine + cobalt-precorrin 5 + Water -> Acetaldehyde + S-Adenosyl-L-homocysteine + cobalt-precorrin 6 + proton | cytosol | 2.1.1.- | - | -
Oxygen Independent coproporphyrinogen-III oxidase | 2 S-Adenosyl-L-methionine + Coproporphyrinogen III -> 2 Carbon dioxide + 2 5-Deoxyadenosine + 2 L-methionine + Protoporphyrinogen IX | cytosol | 1.3.99.22 | C4390_RS04830 | -
protoporphyrinogen oxidase (anaerobic) | 3 Fumarate + Protoporphyrinogen IX -> Protoporphyrin + 3 Succinate | cytosol | 1.3.3.4 | C4390_RS04885 | -
cob(II)yrinic acid a,c-diamide reductase | 2 Cob(II)yrinate a,c diamide + Nicotinamide adenine dinucleotide - reduced -> 2 Cob(I)yrinate a,c diamide + proton + Nicotinamide adenine dinucleotide | cytosol | 1.16.8.1 | - | -
cob(I)yrinic acid a,c-diamide adenosyltransferase | ATP + Cob(I)yrinate a,c diamide + proton -> Adenosyl cobyrinate diamide + triphosphate(5-) | cytosol | 2.5.1.17 | 1090929.3.847_31.peg | -
L threonine kinase | ATP + L-threonine -> ADP + proton + L-Threonine O-3-phosphate | cytosol | 2.7.1.177 | - | -
alpha-ribazole 5-phosphate phosphatase | N1-(5-Phospho-alpha-D-ribosyl)-5,6-dimethylbenzimidazole + Water -> hydrogenphosphate + N1-(alpha-D-ribosyl)-5,6-dimethylbenzimidazole | cytosol | 3.1.3.- | C4390_RS20245 | -